One subsystem of Path2Models BMID000000140806, a genome-scale metabolic model of Xanthomonas oryzae pv. oryzae (strain PXO99A): 12 reactions and 11 genes.
The model assigns no subsystems; reactions are grouped by the KEGG pathway of their KEGG reaction, so a group may be only a fragment of its pathway. Arrows are two-way because the pipeline did not curate directions.

1. Phenylpyruvate:oxygen oxidoreductase (hydroxylating,decarboxylating), EC 1.13.11.27
   CO(2) + (2-hydroxyphenyl)acetate <-> keto-phenylpyruvate + dioxygen  (intracellular)
   Genes: PXO_04216
   KEGG R01372

2. trans-cinnamate,NADH:oxygen oxidoreductase (2,3-hydroxylating), EC 1.14.12.19
   H(+) + NADH(2-) + dioxygen + (2E)-3-phenylprop-2-enoate <-> (2E)-3-(cis-5,6-dihydroxycyclohexa-1,3-dien-1-yl)prop-2-enoate + NAD(+)  (intracellular)
   Genes: PXO_01974
   KEGG R06783

3. 3-phenylpropanoate,NADH:oxygen oxidoreductase (2,3-hydroxylating), EC 1.14.12.19
   H(+) + NADH(2-) + 3-phenylpropionate + dioxygen <-> 3-(cis-5,6-dihydroxycyclohexa-1,3-dienyl)propanoate + NAD(+)  (intracellular)
   Genes: PXO_01974
   KEGG R06782

4. (S)-3-hydroxyacyl-CoA:NAD+ oxidoreductase, EC 1.1.1.157, 1.1.1.35
   H(+) + NADH(2-) + 3-oxoadipyl-CoA(5-) <-> 3-hydroxyadipyl-CoA + NAD(+)  (intracellular)
   Genes: PXO_01709
   KEGG R06941

5. (3S)-3-hydroxyacyl-CoA hydro-lyase, EC 4.2.1.17
   H2O + 2,3-didehydroadipoyl-CoA <-> 3-hydroxyadipyl-CoA  (intracellular)
   Genes: PXO_01709
   KEGG R06942

6. L-phenylalanine:NAD+ oxidoreductase (deaminating), EC 1.4.1.20, 1.4.1.9
   H2O + NAD(+) + L-phenylalanine <-> H(+) + NADH(2-) + NH4(+) + keto-phenylpyruvate  (intracellular)
   Genes: PXO_00834 or PXO_03468
   KEGG R00688

7. D-phenylalanine:acceptor oxidoreductase (deaminating), EC 1.4.99.1
   H2O + D-phenylalanine zwitterion + an oxidized electron acceptor <-> NH4(+) + keto-phenylpyruvate + AH2  (intracellular)
   Genes: PXO_01910 or PXO_03073
   KEGG R01374

8. L-Phenylalanine:oxygen oxidoreductase (deaminating), EC 1.4.3.2
   H2O + dioxygen + L-phenylalanine <-> NH4(+) + keto-phenylpyruvate + hydrogen peroxide  (intracellular)
   Genes: PXO_00834 or PXO_03468
   KEGG R00689

9. L-Phenylalanine:2-oxoglutarate aminotransferase, EC 2.6.1.1, 2.6.1.24, 2.6.1.42, 2.6.1.5, 2.6.1.57, 2.6.1.58, 2.6.1.60, 2.6.1.7, 2.6.1.9
   2-oxoglutarate + L-phenylalanine <-> keto-phenylpyruvate + L-glutamate  (intracellular)
   Genes: PXO_03468 or PXO_00834
   KEGG R00694

10. L-phenylalanine:pyruvate aminotransferase, EC 2.6.1.58
   pyruvate + L-phenylalanine <-> keto-phenylpyruvate + L-alanine zwitterion  (intracellular)
   Genes: PXO_00834 or PXO_03468
   KEGG R00692

11. L-Phenylalanine,tetrahydrobiopterin:oxygen oxidoreductase (4-hydroxylating), EC 1.14.16.1
   5,6,7,8-tetrahydrobiopterin + dioxygen + L-phenylalanine <-> H2O + D-erythro-7,8-dihydrobiopterin + L-tyrosine zwitterion  (intracellular)
   Genes: PXO_03285
   KEGG R01795

12. Succinyl-CoA:acetyl-CoA C-acyltransferase, EC 2.3.1.-, 2.3.1.16, 2.3.1.174
   CoA + 3-oxoadipyl-CoA(5-) <-> acetyl-CoA(4-) + succinyl-CoA(5-)  (intracellular)
   Genes: PXO_02905 or PXO_01049 or PXO_06117
   KEGG R00829

Genes: PXO_04216, PXO_03468, PXO_00834, PXO_01910, PXO_03073, PXO_01974, PXO_03285, PXO_02905, PXO_01049, PXO_06117, PXO_01709

Subsystem: Phenylalanine metabolism